Peroxisome - Bordetella holmesii 44057
KEGG pathway bhm04146
Organism: Bordetella holmesii 44057 (Prokaryotes > Bacteria > Betaproteobacteria > Bordetella)
The steps and any description are KEGG's general ones. This genome's genes are matched to them by orthology.
Only part of this genome's gene assignments is listed here.
Class: Cellular Processes > Transport and catabolism

Peroxisomes are essential organelles that play a key role in redox signalling and lipid homeostasis. They contribute to many crucial metabolic processes such as fatty acid oxidation, biosynthesis of ether lipids and free radical detoxification. The biogenesis of peroxisomes starts with the early peroxins PEX3, PEX16 and PEX19 and proceeds via several steps. The import of membrane proteins into peroxisomes needs PEX19 for recognition, targeting and insertion via docking at PEX3. Matrix proteins in the cytosol are recognized by peroxisomal targeting signals (PTS) and transported to the docking complex at the peroxisomal membrane. Peroxisomes' deficiencies lead to severe and often fatal inherited peroxisomal disorders (PD). PDs are usually classified in two groups. The first group is disorders of peroxisome biogenesis which include Zellweger syndrome, and the second group is single peroxisomal enzyme deficiencies.

## Genes
* icd (D558_0215): isocitrate dehydrogenase [K00031; EC 1.1.1.42]
* D558_3527: isocitrate dehydrogenase [K00031; EC 1.1.1.42]
* D558_2922: malonyl-CoA decarboxylase family protein [K01578; EC 4.1.1.9]
* D558_0409: HMGL-like family protein [K01640; EC 4.1.3.4]
* D558_1651: alpha-methylacyl-CoA racemase [K01796; EC 5.1.99.4]
* D558_0655: AMP-binding enzyme family protein [K01897; EC 6.2.1.3]
* D558_1202: AMP-binding enzyme family protein [K01897; EC 6.2.1.3]
* fadD (D558_2784): long-chain-fatty-acid--CoA ligase [K01897; EC 6.2.1.3]
* D558_2052: NAD+ diphosphatase [K03426; EC 3.6.1.22]
* D558_3784: superoxide dismutase [K04564; EC 1.15.1.1]
* sodC (D558_2926): superoxide dismutase, Cu-Zn family [K04565; EC 1.15.1.1]
